Ubiquinone and other terpenoid-quinone biosynthesis in an organism or community that the file does not name
Subsystem of cmtKEGG (sysbiomics/Cordyceps_militaris-GEM), a genome-scale metabolic model of an organism or community that the file does not name. It holds 12 reactions and 15 genes.

reaction | equation | compartment | EC | gene rule | PMID
L-tyrosine:2-oxoglutarate aminotransferase | 2-Oxoglutarate + L-Tyrosine <=> L-Glutamate + 3-(4-Hydroxyphenyl)pyruvate | system | 2.6.1.1, 2.6.1.5, 2.6.1.9, 2.6.1.57 | CCM_04239 or CCM_05868 or CCM_06988 or CCM_05388 or CCM_07489 | -
4-Hydroxyphenylpyruvate:oxygen oxidoreductase (hydroxylating,decarboxylating) | Oxygen + 3-(4-Hydroxyphenyl)pyruvate <=> CO2 + Homogentisate | system | 1.13.11.27 | CCM_00270 or CCM_06000 or CCM_08275 | -
NADH:menaquinone oxidoreductase | NADH + H+ + Menaquinone <=> NAD+ + Menaquinol | system | 1.6.5.2 | CCM_06005 | -
NADH:phylloquinone oxidoreductase | NADH + H+ + Phylloquinone <=> NAD+ + Phylloquinol | system | 1.6.5.2 | CCM_06005 | -
rxn03390 | Oxygen + 2-Hexaprenyl-6-methoxyphenol <=> H2O + 2-Hexaprenyl-6-methoxy-1,4-benzoquinone | system | 1.14.13.- | CCM_02264 | -
rxn03391 | S-Adenosyl-L-methionine + 2-Hexaprenyl-6-methoxy-1,4-benzoquinone <=> S-Adenosyl-L-homocysteine + 2-Hexaprenyl-3-methyl-6-methoxy-1,4-benzoquinone | system | 2.1.1.201 | CCM_00363 | -
S-adenosyl-L-methionine:3-(all-trans-octaprenyl)benzene-1,2-diol 2-O-methyltransferase | S-Adenosyl-L-methionine + 2-Octaprenyl-6-hydroxyphenol <=> S-Adenosyl-L-homocysteine + 2-Octaprenyl-6-methoxyphenol | system | 2.1.1.222 | CCM_04502 | -
3-demethylubiquinone-9 3-o-methyltransferase | S-Adenosyl-L-methionine + 2-Octaprenyl-3-methyl-5-hydroxy-6-methoxy-1,4-benzoquinone <=> S-Adenosyl-L-homocysteine + Ubiquinone-8 | system | 2.1.1.64 | CCM_04502 | -
2-hexaprenyl-3-methyl-6-methoxy-1,4-benzoquinone,acceptor:oxygen oxidoreductase (5-hydroxylating) | Oxygen + Reduced acceptor + 2-Hexaprenyl-3-methyl-6-methoxy-1,4-benzoquinone <=> H2O + Acceptor + 2-Hexaprenyl-3-methyl-5-hydroxy-6-methoxy-1,4-benzoquinone | system | 1.14.99.60 | CCM_00523 | -
all-trans-hexaprenyl diphosphate:4-hydroxybenzoate hexaprenyltransferase | 4-Hydroxybenzoate + all-trans-Hexaprenyl diphosphate <=> Diphosphate + 3-Hexaprenyl-4-hydroxybenzoate | system | 2.5.1.39 | CCM_07474 or CCM_08326 | -
solanesyl-diphosphate:4-hydroxybenzoate nonaprenyltransferase | 4-Hydroxybenzoate + all-trans-Nonaprenyl diphosphate <=> Diphosphate + 3-Nonaprenyl-4-hydroxybenzoate | system | 2.5.1.39 | CCM_07474 or CCM_08326 | -
rxn03755 | 2-Succinylbenzoyl-CoA => CoA + Spirodilactone | system | - | - | -